Geraniol degradation in Francisella tularensis subsp. holarctica (strain FTNF002-00 / FTA)
Subsystem of Path2Models BMID000000141737, a genome-scale metabolic model of Francisella tularensis subsp. holarctica (strain FTNF002-00 / FTA). It holds 2 reactions and 1 gene.
The model assigns no subsystems; reactions are grouped by the KEGG pathway of their KEGG reaction, so a group may be only a fragment of its pathway. Arrows are two-way because the pipeline did not curate directions.

- CoA + 5-methyl-3-oxo-4-hexenoyl-CoA <-> acetyl-CoA(4-) + 3-methylbut-2-enoyl-CoA in the intracellular. 3-methylcrotonyl-CoA:acetyl-CoA C-acyltransferase (EC 2.3.1.16), encoded by FTA_0617. KEGG R08095.
- CoA + 7-methyl-3-oxooct-6-enoyl-CoA OK <-> acetyl-CoA(4-) + 5-methylhex-4-enoyl-CoA in the intracellular. 7-methyl-3-oxo-6-octenoyl-CoA:acetyl-CoA C-acyltransferase (EC 2.3.1.-, 2.3.1.16), encoded by FTA_0617. KEGG R08091.